# Taurine and hypotaurine metabolism - Burkholderia mallei NCTC 10229
KEGG pathway bml00430
Organism: Burkholderia mallei NCTC 10229 (Prokaryotes > Bacteria > Betaproteobacteria > Burkholderia)
The steps and any description are KEGG's general ones. This genome's genes are matched to them by orthology.
Class: Metabolism > Metabolism of other amino acids

[Reactions]
- Taurine => 5-L-Glutamyl-taurine. (5-L-Glutamyl)-peptide + Taurine <=> Peptide + 5-L-Glutamyl-taurine (R01687, EC 2.3.2.2). Catalysed by gamma-glutamyltranspeptidase / glutathione hydrolase: ggt-2 (BMA10229_A1379), ggt-1 (BMA10229_A2376), ggt (BMA10229_0268).
- Taurine => Aminoacetaldehyde + Sulfite. Taurine + 2-Oxoglutarate + Oxygen <=> Sulfite + Aminoacetaldehyde + Succinate + CO2 (R05320, EC 1.14.11.17). Catalysed by taurine dioxygenase: BMA10229_2014.
